Path2Models BMID000000142657: Nitrogen metabolism
Organism: Ehrlichia ruminantium (strain Welgevonden)
5 reactions and 4 genes.
The model assigns no subsystems; reactions are grouped by the KEGG pathway of their KEGG reaction, so a group may be only a fragment of its pathway. Arrows are two-way because the pipeline did not curate directions.

1. L-Glutamate:ammonia ligase (ADP-forming) (MNXR32767_i), EC 6.3.1.2
   H(+) + L-glutamine zwitterion + ADP + phosphate <=> NH4(+) + ATP + L-glutamate  (intracellular)
   Genes: ERWE_CDS_00520 or ERWE_CDS_01440

2. L-glutamate:NAD+ oxidoreductase (deaminating) (MNXR32818_i), EC 1.4.1.2, 1.4.1.3, 1.4.1.4
   H2O + NAD(+) + L-glutamate <=> H(+) + NADH(2-) + NH4(+) + 2-oxoglutarate  (intracellular)
   Genes: ERWE_CDS_03300 or ERWE_CDS_03560

3. L-glutamate:NAD+ oxidoreductase (transaminating) (MNXR31608_i), EC 1.4.1.14
   H(+) + NADH(2-) + 2-oxoglutarate + L-glutamine zwitterion <=> NAD(+) + 2 L-glutamate  (intracellular)
   Genes: ERWE_CDS_03300 or ERWE_CDS_03560

4. L-Glutamate:NADP+ oxidoreductase (transaminating) (MNXR31609_i), EC 1.4.1.13
   H(+) + 2-oxoglutarate + L-glutamine zwitterion + NADPH <=> NADP(+) + 2 L-glutamate  (intracellular)
   Genes: ERWE_CDS_03300 or ERWE_CDS_03560

5. L-Glutamate:NADP+ oxidoreductase (deaminating) (MNXR33333_i), EC 1.4.1.13, 1.4.1.2, 1.4.1.3, 1.4.1.4
   H2O + NADP(+) + L-glutamate <=> H(+) + NH4(+) + 2-oxoglutarate + NADPH  (intracellular)
   Genes: ERWE_CDS_03300 or ERWE_CDS_03560